Biosynthesis of antibiotics in Rhodotorula toruloides NP11 (part 3 of 4)
Subsystem of Rhodosporidium toruloides-GEM_v1.3.0 (SysBioChalmers/MESBcourse), a genome-scale metabolic model of Rhodotorula toruloides NP11. It holds 490 reactions and 190 genes.
The model file names no subsystems; reactions are grouped by the subsystem or pathway that their identifiers have in BiGG, VMH, KEGG or MetaCyc, so a group may be only a fragment of its pathway.

265. glycine-cleavage complex (lipoylprotein) (r_0506), EC 1.4.4.2, 1.8.1.4, 2.1.2.10
   0.0162134 prot_M7WR40 [cytoplasm] + 0.0361142 prot_M7X0P4 [cytoplasm] + 0.00540941 prot_M7X413 [cytoplasm] + 0.0141185 prot_M7XCY6 [cytoplasm] + H+ [mitochondrion] + L-glycine [mitochondrion] + lipoylprotein [mitochondrion] → CO2 [mitochondrion] + S(8)-aminomethyldihydrolipoylprotein [mitochondrion]
   Genes: RHTO_02808 and RHTO_01709 and RHTO_07893 and RHTO_06925
   Note: Included by getModelFromHomology

266. glycine-cleavage complex (lipoylprotein) (r_0507), EC 1.4.4.2, 1.8.1.4, 2.1.2.10
   0.0162134 prot_M7WR40 [cytoplasm] + 0.0361142 prot_M7X0P4 [cytoplasm] + 0.00540941 prot_M7X413 [cytoplasm] + 0.0141185 prot_M7XCY6 [cytoplasm] + S(8)-aminomethyldihydrolipoylprotein [mitochondrion] + THF [mitochondrion] → 5,10-methylenetetrahydrofolate [mitochondrion] + ammonium [mitochondrion] + dihydrolipoylprotein [mitochondrion]
   Genes: RHTO_02808 and RHTO_01709 and RHTO_07893 and RHTO_06925
   Note: Included by getModelFromHomology

267. glycine-cleavage complex (lipoylprotein) (r_0508), EC 1.4.4.2, 1.8.1.4, 2.1.2.10
   0.0162134 prot_M7WR40 [cytoplasm] + 0.0361142 prot_M7X0P4 [cytoplasm] + 0.00540941 prot_M7X413 [cytoplasm] + 0.0141185 prot_M7XCY6 [cytoplasm] + dihydrolipoylprotein [mitochondrion] + NAD [mitochondrion] → H+ [mitochondrion] + lipoylprotein [mitochondrion] + NADH [mitochondrion]
   Genes: RHTO_02808 and RHTO_01709 and RHTO_07893 and RHTO_06925
   Note: Included by getModelFromHomology

268. glycine-cleavage complex (lipoamide) (r_0505_EXP_2), EC 1.2.4.2, 1.4.4.2, 1.8.1.4, 2.1.2.10, 2.3.1.61
   0.0157487 prot_M7WKF8 [cytoplasm] + 0.0162134 prot_M7WR40 [cytoplasm] + 0.03541 prot_M7XGI7 [cytoplasm] + dihydrolipoamide [mitochondrion] + NAD [mitochondrion] → H+ [mitochondrion] + lipoamide [mitochondrion] + NADH [mitochondrion]
   Genes: RHTO_02312 and RHTO_07893 and RHTO_07860
   Note: Included by getModelFromHomology

269. glycine-cleavage complex (lipoamide) (r_0505_EXP_3), EC 1.2.4.2, 1.4.4.2, 1.8.1.4, 2.1.2.10, 2.3.1.61
   0.0162134 prot_M7WR40 [cytoplasm] + 0.0361142 prot_M7X0P4 [cytoplasm] + 0.00540941 prot_M7X413 [cytoplasm] + 0.0141185 prot_M7XCY6 [cytoplasm] + dihydrolipoamide [mitochondrion] + NAD [mitochondrion] → H+ [mitochondrion] + lipoamide [mitochondrion] + NADH [mitochondrion]
   Genes: RHTO_02808 and RHTO_01709 and RHTO_07893 and RHTO_06925
   Note: Included by getModelFromHomology

270. glycine-cleavage complex (lipoamide) (r_0505_EXP_4), EC 1.2.4.2, 1.4.4.2, 1.8.1.4, 2.1.2.10, 2.3.1.61
   23.2419 prot_M7XGI7 [cytoplasm] + dihydrolipoamide [mitochondrion] + NAD [mitochondrion] → H+ [mitochondrion] + lipoamide [mitochondrion] + NADH [mitochondrion]
   Genes: RHTO_07860
   Note: Included by getModelFromHomology

271. succinate-CoA ligase (ADP-forming) (r_1022), EC 6.2.1.5
   0.0624737 prot_M7WM30 [cytoplasm] + 0.0486235 prot_M7WVW2 [cytoplasm] + ADP [mitochondrion] + phosphate [mitochondrion] + succinyl-CoA [mitochondrion] → ATP [mitochondrion] + CoA [mitochondrion] + succinate [mitochondrion]
   Genes: RHTO_05264 and RHTO_01205
   Note: Included by getModelFromHomology

272. succinate dehydrogenase (ubiquinone-6) (r_1021), EC 1.3.5.1
   0.0747372 prot_M7X560 [cytoplasm] + 0.0198771 prot_M7X6W8 [cytoplasm] + 0.018735 prot_M7XF32 [cytoplasm] + 0.0318269 prot_M7XJJ4 [cytoplasm] + succinate [mitochondrion] + ubiquinone-6 [mitochondrion] → fumarate [mitochondrion] + ubiquinol-6 [mitochondrion]
   Genes: RHTO_00723 and RHTO_05714 and RHTO_00534 and RHTO_06068
   Note: Included by getModelFromHomology

273. fumarase (r_0451), EC 4.2.1.2
   0.0128534 prot_M7XEU6 [cytoplasm] + fumarate [mitochondrion] + H2O [mitochondrion] → (S)-malate [mitochondrion]
   Genes: RHTO_05746
   Note: Included by getModelFromHomology

274. fumarase (reversible) (r_0451_REV), EC 4.2.1.2
   0.0321335 prot_M7XEU6 [cytoplasm] + (S)-malate [mitochondrion] → fumarate [mitochondrion] + H2O [mitochondrion]
   Genes: RHTO_05746
   Note: Included by getModelFromHomology

275. succinate dehydrogenase (ubiquinone-6) (reversible) (r_1021_REV), EC 1.3.5.1
   0.244116 prot_M7X560 [cytoplasm] + 0.0649253 prot_M7X6W8 [cytoplasm] + 0.0611949 prot_M7XF32 [cytoplasm] + 0.103957 prot_M7XJJ4 [cytoplasm] + fumarate [mitochondrion] + ubiquinol-6 [mitochondrion] → succinate [mitochondrion] + ubiquinone-6 [mitochondrion]
   Genes: RHTO_00723 and RHTO_05714 and RHTO_00534 and RHTO_06068
   Note: Included by getModelFromHomology

276. malate dehydrogenase (r_0713), EC 1.1.1.37
   0.0086671 prot_M7XHF8 [cytoplasm] + (S)-malate [mitochondrion] + NAD [mitochondrion] → H+ [mitochondrion] + NADH [mitochondrion] + oxaloacetate [mitochondrion]
   Genes: RHTO_04363
   Note: Included by getModelFromHomology

277. 2-methylcitrate synthase (r_0028), EC 2.3.3.1
   0.0365968 prot_M7WJZ1 [cytoplasm] + H2O [mitochondrion] + oxaloacetate [mitochondrion] + propionyl-CoA [mitochondrion] → 2-methylcitrate [mitochondrion] + CoA [mitochondrion] + H+ [mitochondrion]
   Genes: RHTO_06409
   Note: Included by getModelFromHomology

278. citrate synthase (r_0300), EC 2.3.3.1
   0.0835346 prot_M7XE29 [cytoplasm] + acetyl-CoA [mitochondrion] + H2O [mitochondrion] + oxaloacetate [mitochondrion] → citrate [mitochondrion] + CoA [mitochondrion] + H+ [mitochondrion]
   Genes: RHTO_06406
   Note: Manual curation

279. citrate to cis-aconitate(3-) (r_0302_EXP_1), EC 4.2.1.3
   1.06524 prot_M7X6X3 [cytoplasm] + citrate [mitochondrion] → cis-aconitate [mitochondrion] + H2O [mitochondrion]
   Genes: RHTO_00539
   Note: Included by getModelFromHomology

280. cis-aconitate(3-) to isocitrate (r_0280_EXP_1), EC 4.2.1.3
   0.0862103 prot_M7X6X3 [cytoplasm] + cis-aconitate [mitochondrion] + H2O [mitochondrion] → isocitrate [mitochondrion]
   Genes: RHTO_00539
   Note: Included by getModelFromHomology

281. cis-aconitate(3-) to isocitrate (reversible) (r_0280_REV_EXP_1), EC 4.2.1.3
   2.82467 prot_M7X6X3 [cytoplasm] + isocitrate [mitochondrion] → cis-aconitate [mitochondrion] + H2O [mitochondrion]
   Genes: RHTO_00539
   Note: Included by getModelFromHomology

282. cis-aconitate(3-) to isocitrate (r_0280_EXP_2), EC 4.2.1.3
   0.174796 prot_M7WQ73 [cytoplasm] + cis-aconitate [mitochondrion] + H2O [mitochondrion] → isocitrate [mitochondrion]
   Genes: RHTO_08030
   Note: Included by getModelFromHomology

283. cis-aconitate(3-) to isocitrate (reversible) (r_0280_REV_EXP_2), EC 4.2.1.3
   3.8044 prot_M7WQ73 [cytoplasm] + isocitrate [mitochondrion] → cis-aconitate [mitochondrion] + H2O [mitochondrion]
   Genes: RHTO_08030
   Note: Included by getModelFromHomology

284. citrate to cis-aconitate(3-) (reversible) (r_0302_REV_EXP_1), EC 4.2.1.3
   0.0862103 prot_M7X6X3 [cytoplasm] + cis-aconitate [mitochondrion] + H2O [mitochondrion] → citrate [mitochondrion]
   Genes: RHTO_00539
   Note: Included by getModelFromHomology

285. citrate to cis-aconitate(3-) (r_0302_EXP_2), EC 4.2.1.3
   2.03659 prot_M7WQ73 [cytoplasm] + citrate [mitochondrion] → cis-aconitate [mitochondrion] + H2O [mitochondrion]
   Genes: RHTO_08030
   Note: Included by getModelFromHomology

286. citrate to cis-aconitate(3-) (reversible) (r_0302_REV_EXP_2), EC 4.2.1.3
   0.174796 prot_M7WQ73 [cytoplasm] + cis-aconitate [mitochondrion] + H2O [mitochondrion] → citrate [mitochondrion]
   Genes: RHTO_08030
   Note: Included by getModelFromHomology

287. isocitrate dehydrogenase (NAD+) (r_0658_EXP_1), EC 1.1.1.41
   0.376139 prot_M7XE28 [cytoplasm] + isocitrate [mitochondrion] + NAD [mitochondrion] → 2-oxoglutarate [mitochondrion] + CO2 [mitochondrion] + NADH [mitochondrion]
   Genes: RHTO_01289
   Note: Manual curation

288. valine transaminase, mitochondiral (r_1088), EC 2.6.1.42
   0.0106978 prot_M7WQ90 [cytoplasm] + 2-oxoglutarate [mitochondrion] + L-valine [mitochondrion] → 3-methyl-2-oxobutanoate [mitochondrion] + L-glutamate [mitochondrion]
   Genes: RHTO_08045
   Note: Included by getModelFromHomology

289. valine transaminase, mitochondiral (reversible) (r_1088_REV), EC 2.6.1.42
   0.0123 prot_M7WQ90 [cytoplasm] + 3-methyl-2-oxobutanoate [mitochondrion] + L-glutamate [mitochondrion] → 2-oxoglutarate [mitochondrion] + L-valine [mitochondrion]
   Genes: RHTO_08045
   Note: Included by getModelFromHomology

290. homocitrate synthase (r_1838), EC 2.3.3.14
   2.82659 prot_M7X1E3 [cytoplasm] + 2-oxoglutarate [mitochondrion] + acetyl-CoA [mitochondrion] + H2O [mitochondrion] → CoA [mitochondrion] + H+ [mitochondrion] + homocitrate [mitochondrion]
   Genes: RHTO_06979
   Note: Included by getModelFromHomology

291. 2-methylcitrate dehydratase (r_0027), EC 4.2.1.36
   8.59633 prot_M7WMT2 [cytoplasm] + homocitrate [mitochondrion] → but-1-ene-1,2,4-tricarboxylic acid [mitochondrion] + H2O [mitochondrion]
   Genes: RHTO_05318
   Note: Included by getModelFromHomology

292. 2-methylcitrate dehydratase (reversible) (r_0027_REV), EC 4.2.1.36
   8.59633 prot_M7WMT2 [cytoplasm] + but-1-ene-1,2,4-tricarboxylic acid [mitochondrion] + H2O [mitochondrion] → homocitrate [mitochondrion]
   Genes: RHTO_05318
   Note: Included by getModelFromHomology

293. homoacontinate hydratase (r_0542_EXP_1), EC 4.2.1.36
   0.221793 prot_M7X6X3 [cytoplasm] + but-1-ene-1,2,4-tricarboxylic acid [mitochondrion] + H2O [mitochondrion] → homoisocitrate [mitochondrion]
   Genes: RHTO_00539
   Note: Included by getModelFromHomology

294. homoacontinate hydratase (reversible) (r_0542_REV_EXP_1), EC 4.2.1.36
   4.73768 prot_M7X6X3 [cytoplasm] + homoisocitrate [mitochondrion] → but-1-ene-1,2,4-tricarboxylic acid [mitochondrion] + H2O [mitochondrion]
   Genes: RHTO_00539
   Note: Included by getModelFromHomology

295. homoacontinate hydratase (r_0542_EXP_2), EC 4.2.1.36
   8.59633 prot_M7WMT2 [cytoplasm] + but-1-ene-1,2,4-tricarboxylic acid [mitochondrion] + H2O [mitochondrion] → homoisocitrate [mitochondrion]
   Genes: RHTO_05318
   Note: Included by getModelFromHomology

296. homoacontinate hydratase (reversible) (r_0542_REV_EXP_2), EC 4.2.1.36
   8.59633 prot_M7WMT2 [cytoplasm] + homoisocitrate [mitochondrion] → but-1-ene-1,2,4-tricarboxylic acid [mitochondrion] + H2O [mitochondrion]
   Genes: RHTO_05318
   Note: Included by getModelFromHomology

297. homoacontinate hydratase (r_0542_EXP_3), EC 4.2.1.36
   0.449697 prot_M7WQ73 [cytoplasm] + but-1-ene-1,2,4-tricarboxylic acid [mitochondrion] + H2O [mitochondrion] → homoisocitrate [mitochondrion]
   Genes: RHTO_08030
   Note: Included by getModelFromHomology

298. homoacontinate hydratase (reversible) (r_0542_REV_EXP_3), EC 4.2.1.36
   7.28386 prot_M7WQ73 [cytoplasm] + homoisocitrate [mitochondrion] → but-1-ene-1,2,4-tricarboxylic acid [mitochondrion] + H2O [mitochondrion]
   Genes: RHTO_08030
   Note: Included by getModelFromHomology

299. homoisocitrate dehydrogenase (r_0545), EC 1.1.1.87
   0.233736 prot_M7XTU8 [cytoplasm] + homoisocitrate [mitochondrion] + NAD [mitochondrion] → 2-oxoadipic acid [mitochondrion] + CO2 [mitochondrion] + H+ [mitochondrion] + NADH [mitochondrion]
   Genes: RHTO_06717
   Note: Manual curation

300. N-acteylglutamate synthase (r_0761), EC 2.3.1.1, 2.3.1.35
   65.7348 prot_M7WFJ0 [cytoplasm] + acetyl-CoA [mitochondrion] + L-glutamate [mitochondrion] → CoA [mitochondrion] + H+ [mitochondrion] + N-acetyl-L-glutamate [mitochondrion]
   Genes: RHTO_05134
   Note: Included by getModelFromHomology

301. acetylglutamate kinase (r_0115), EC 1.2.1.38, 2.7.2.8
   0.147464 prot_M7WV85 [cytoplasm] + ATP [mitochondrion] + N-acetyl-L-glutamate [mitochondrion] → ADP [mitochondrion] + N-acetyl-L-gamma-glutamyl phosphate [mitochondrion]
   Genes: RHTO_01392
   Note: Included by getModelFromHomology

302. N-acetyl-g-glutamyl-phosphate reductase (r_0759), EC 1.2.1.38, 2.7.2.8
   0.147464 prot_M7WV85 [cytoplasm] + H+ [mitochondrion] + N-acetyl-L-gamma-glutamyl phosphate [mitochondrion] + NADPH [mitochondrion] → 2-acetamido-5-oxopentanoate [mitochondrion] + NADP(+) [mitochondrion] + phosphate [mitochondrion]
   Genes: RHTO_01392
   Note: Included by getModelFromHomology

303. aldehyde dehydrogenase (acetylaldehyde, NADP) (r_0175_EXP_1), EC 1.2.1.5
   0.0910196 prot_M7WSZ7 [cytoplasm] + acetaldehyde [mitochondrion] + H2O [mitochondrion] + NADP(+) [mitochondrion] → acetate [mitochondrion] + 2 H+ [mitochondrion] + NADPH [mitochondrion]
   Genes: RHTO_02062
   Note: Included by getModelFromHomology

304. acetyl-CoA synthetase (r_0113), EC 6.2.1.1
   0.00218044 prot_M7XFR0 [cytoplasm] + acetate [mitochondrion] + ATP [mitochondrion] + CoA [mitochondrion] → acetyl-CoA [mitochondrion] + AMP [mitochondrion] + diphosphate [mitochondrion]
   Genes: RHTO_08027
   Note: Included by getModelFromHomology

305. acetyl-CoA C-acetyltransferase (r_0104), EC 2.3.1.9
   11.523 prot_M7WL18 [cytoplasm] + 2 acetyl-CoA [mitochondrion] → acetoacetyl-CoA [mitochondrion] + CoA [mitochondrion]
   Genes: RHTO_02048
   Note: Included by getModelFromHomology

306. hydroxymethylglutaryl CoA synthase (r_0560), EC 2.3.3.10
   3.22669 prot_M7XBA0 [cytoplasm] + acetoacetyl-CoA [mitochondrion] + acetyl-CoA [mitochondrion] + H2O [mitochondrion] → 3-hydroxy-3-methylglutaryl-CoA [mitochondrion] + CoA [mitochondrion] + H+ [mitochondrion]
   Genes: RHTO_02305
   Note: Included by getModelFromHomology

307. aldehyde dehydrogenase (acetylaldehyde, NADP) (r_0175_EXP_2), EC 1.2.1.5
   0.394855 prot_M7WN91 [cytoplasm] + acetaldehyde [mitochondrion] + H2O [mitochondrion] + NADP(+) [mitochondrion] → acetate [mitochondrion] + 2 H+ [mitochondrion] + NADPH [mitochondrion]
   Genes: RHTO_04310
   Note: Included by getModelFromHomology

308. aldehyde dehydrogenase (acetylaldehyde, NADP) (r_0175_EXP_3), EC 1.2.1.5
   0.445543 prot_M7X6W7 [cytoplasm] + acetaldehyde [mitochondrion] + H2O [mitochondrion] + NADP(+) [mitochondrion] → acetate [mitochondrion] + 2 H+ [mitochondrion] + NADPH [mitochondrion]
   Genes: RHTO_04425
   Note: Included by getModelFromHomology

309. aldehyde dehydrogenase (acetylaldehyde, NADP) (r_0175_EXP_4), EC 1.2.1.5
   0.420822 prot_M7WKL7 [cytoplasm] + acetaldehyde [mitochondrion] + H2O [mitochondrion] + NADP(+) [mitochondrion] → acetate [mitochondrion] + 2 H+ [mitochondrion] + NADPH [mitochondrion]
   Genes: RHTO_05838
   Note: Included by getModelFromHomology

310. aldehyde dehydrogenase (indole-3-acetaldehyde, NADP) (r_0178_EXP_1), EC 1.2.1.5
   0.0910196 prot_M7WSZ7 [cytoplasm] + H2O [mitochondrion] + indol-3-ylacetaldehyde [mitochondrion] + NADP(+) [mitochondrion] → 2 H+ [mitochondrion] + indole-3-acetate [mitochondrion] + NADPH [mitochondrion]
   Genes: RHTO_02062
   Note: Included by getModelFromHomology

311. aldehyde dehydrogenase (indole-3-acetaldehyde, NADP) (r_0178_EXP_2), EC 1.2.1.5
   0.267458 prot_M7WN91 [cytoplasm] + H2O [mitochondrion] + indol-3-ylacetaldehyde [mitochondrion] + NADP(+) [mitochondrion] → 2 H+ [mitochondrion] + indole-3-acetate [mitochondrion] + NADPH [mitochondrion]
   Genes: RHTO_04310
   Note: Included by getModelFromHomology

312. aldehyde dehydrogenase (indole-3-acetaldehyde, NADP) (r_0178_EXP_3), EC 1.2.1.5
   0.301792 prot_M7X6W7 [cytoplasm] + H2O [mitochondrion] + indol-3-ylacetaldehyde [mitochondrion] + NADP(+) [mitochondrion] → 2 H+ [mitochondrion] + indole-3-acetate [mitochondrion] + NADPH [mitochondrion]
   Genes: RHTO_04425
   Note: Included by getModelFromHomology

313. aldehyde dehydrogenase (indole-3-acetaldehyde, NADP) (r_0178_EXP_4), EC 1.2.1.5
   0.285047 prot_M7WKL7 [cytoplasm] + H2O [mitochondrion] + indol-3-ylacetaldehyde [mitochondrion] + NADP(+) [mitochondrion] → 2 H+ [mitochondrion] + indole-3-acetate [mitochondrion] + NADPH [mitochondrion]
   Genes: RHTO_05838
   Note: Included by getModelFromHomology

314. isocitrate dehydrogenase (r_2131), EC 1.1.1.42
   0.0626558 prot_M7WN97 [cytoplasm] + isocitrate [mitochondrion] + NADP(+) [mitochondrion] → 2-oxoglutarate [mitochondrion] + CO2 [mitochondrion] + NADPH [mitochondrion]
   Genes: RHTO_04315
   Note: Included by getModelFromHomology

315. ornithine transacetylase (r_0818), EC 2.3.1.1, 2.3.1.35
   65.7348 prot_M7WFJ0 [cytoplasm] + L-glutamate [mitochondrion] + N(2)-acetyl-L-ornithine [mitochondrion] → N-acetyl-L-glutamate [mitochondrion] + ornithine [mitochondrion]
   Genes: RHTO_05134
   Note: Included by getModelFromHomology

316. isocitrate dehydrogenase (NAD+) (r_0658_EXP_2), EC 1.1.1.41
   0.372296 prot_M7WW42 [cytoplasm] + isocitrate [mitochondrion] + NAD [mitochondrion] → 2-oxoglutarate [mitochondrion] + CO2 [mitochondrion] + NADH [mitochondrion]
   Genes: RHTO_01290
   Note: Manual curation

317. malate dehydrogenase (reversible) (r_0713_REV), EC 1.1.1.37
   8.13254e-05 prot_M7XHF8 [cytoplasm] + H+ [mitochondrion] + NADH [mitochondrion] + oxaloacetate [mitochondrion] → (S)-malate [mitochondrion] + NAD [mitochondrion]
   Genes: RHTO_04363
   Note: Included by getModelFromHomology

318. 3',5'-bisphosphate nucleotidase (r_0032), EC 3.1.3.7
   0.476957 prot_M7X8V9 + adenosine 3',5'-bismonophosphate + H2O → AMP + phosphate  (cytoplasm)
   Genes: RHTO_03653
   Note: Included by getModelFromHomology

319. acetolactate synthase (r_0097_EXP_1), EC 2.2.1.6
   0.0843802 prot_M7X8E9 [cytoplasm] + 0.174809 prot_M7XNS5 [cytoplasm] + H+ [mitochondrion] + 2 pyruvate [mitochondrion] → 2-acetyllactic acid [mitochondrion] + CO2 [mitochondrion]
   Genes: RHTO_03988 and RHTO_03298
   Note: Included by getModelFromHomology

320. acetohydroxy acid isomeroreductase (r_0096), EC 1.1.1.86
   10.6692 prot_M7XVW7 [cytoplasm] + 2-acetyllactic acid [mitochondrion] + H+ [mitochondrion] + NADPH [mitochondrion] → (R)-2,3-dihydroxy-3-methylbutanoate [mitochondrion] + NADP(+) [mitochondrion]
   Genes: RHTO_04566
   Note: Included by getModelFromHomology

321. dihydroxy-acid dehydratase (2,3-dihydroxy-3-methylbutanoate) (r_0352_EXP_1), EC 4.2.1.9
   0.235968 prot_M7X369 [cytoplasm] + (R)-2,3-dihydroxy-3-methylbutanoate [mitochondrion] → 3-methyl-2-oxobutanoate [mitochondrion] + H2O [mitochondrion]
   Genes: RHTO_06694
   Note: Included by getModelFromHomology

322. dihydroxy-acid dehydratase (2,3-dihydroxy-3-methylbutanoate) (r_0352_EXP_2), EC 4.2.1.9
   0.226623 prot_M7XFU7 [cytoplasm] + (R)-2,3-dihydroxy-3-methylbutanoate [mitochondrion] → 3-methyl-2-oxobutanoate [mitochondrion] + H2O [mitochondrion]
   Genes: RHTO_08062
   Note: Included by getModelFromHomology

323. acetolactate synthase (r_0097_EXP_2), EC 2.2.1.6
   0.174809 prot_M7XNS5 [cytoplasm] + H+ [mitochondrion] + 2 pyruvate [mitochondrion] → 2-acetyllactic acid [mitochondrion] + CO2 [mitochondrion]
   Genes: RHTO_03298
   Note: Included by getModelFromHomology

324. acetyl-CoA C-acyltransferase (palmitoyl-CoA) (r_0100_EXP_1), EC 2.3.1.16
   0.83277 prot_M7WZ16 [cytoplasm] + 3-oxooctadecanoyl-CoA [peroxisome] + CoA [peroxisome] → acetyl-CoA [peroxisome] + palmitoyl-CoA [peroxisome]
   Genes: RHTO_00300
   Note: Included by getModelFromHomology

325. citrate synthase, peroxisomal (r_0301), EC 2.3.3.16
   0.0571569 prot_M7WZV2 [cytoplasm] + acetyl-CoA [peroxisome] + H2O [peroxisome] + oxaloacetate [peroxisome] → citrate [peroxisome] + CoA [peroxisome] + H+ [peroxisome]
   Genes: RHTO_07345
   Note: Manual curation

326. acetyl-CoA C-acyltransferase (palmitoyl-CoA) (r_0100_EXP_2), EC 2.3.1.16
   0.823292 prot_M7X456 [cytoplasm] + 3-oxooctadecanoyl-CoA [peroxisome] + CoA [peroxisome] → acetyl-CoA [peroxisome] + palmitoyl-CoA [peroxisome]
   Genes: RHTO_02848
   Note: Included by getModelFromHomology

327. acetyl-CoA C-acyltransferase (palmitoyl-CoA) (r_0100_EXP_3), EC 2.3.1.16
   0.824099 prot_M7XHL1 [cytoplasm] + 3-oxooctadecanoyl-CoA [peroxisome] + CoA [peroxisome] → acetyl-CoA [peroxisome] + palmitoyl-CoA [peroxisome]
   Genes: RHTO_07118
   Note: Included by getModelFromHomology

328. acetyl-CoA C-acyltransferase (tetracosanoyl-CoA) (r_0101_EXP_1), EC 2.3.1.16
   0.83277 prot_M7WZ16 [cytoplasm] + 3-oxohexacosanoyl-CoA [peroxisome] + CoA [peroxisome] → acetyl-CoA [peroxisome] + tetracosanoyl-CoA [peroxisome]
   Genes: RHTO_00300
   Note: Included by getModelFromHomology

329. acetyl-CoA C-acyltransferase (tetracosanoyl-CoA) (r_0101_EXP_2), EC 2.3.1.16
   0.823292 prot_M7X456 [cytoplasm] + 3-oxohexacosanoyl-CoA [peroxisome] + CoA [peroxisome] → acetyl-CoA [peroxisome] + tetracosanoyl-CoA [peroxisome]
   Genes: RHTO_02848
   Note: Included by getModelFromHomology

330. acetyl-CoA C-acyltransferase (tetracosanoyl-CoA) (r_0101_EXP_3), EC 2.3.1.16
   0.824099 prot_M7XHL1 [cytoplasm] + 3-oxohexacosanoyl-CoA [peroxisome] + CoA [peroxisome] → acetyl-CoA [peroxisome] + tetracosanoyl-CoA [peroxisome]
   Genes: RHTO_07118
   Note: Included by getModelFromHomology

331. acetyl-CoA C-acyltransferase (myristoyl-CoA) (r_0102_EXP_1), EC 2.3.1.16
   0.83277 prot_M7WZ16 [cytoplasm] + 3-oxopalmitoyl-CoA [peroxisome] + CoA [peroxisome] → acetyl-CoA [peroxisome] + myristoyl-CoA [peroxisome]
   Genes: RHTO_00300
   Note: Included by getModelFromHomology

332. acetyl-CoA C-acyltransferase (myristoyl-CoA) (r_0102_EXP_2), EC 2.3.1.16
   0.823292 prot_M7X456 [cytoplasm] + 3-oxopalmitoyl-CoA [peroxisome] + CoA [peroxisome] → acetyl-CoA [peroxisome] + myristoyl-CoA [peroxisome]
   Genes: RHTO_02848
   Note: Included by getModelFromHomology

333. acetyl-CoA C-acyltransferase (myristoyl-CoA) (r_0102_EXP_3), EC 2.3.1.16
   0.824099 prot_M7XHL1 [cytoplasm] + 3-oxopalmitoyl-CoA [peroxisome] + CoA [peroxisome] → acetyl-CoA [peroxisome] + myristoyl-CoA [peroxisome]
   Genes: RHTO_07118
   Note: Included by getModelFromHomology

334. acetyl-CoA C-acyltransferase (lauroyl-CoA) (r_0105_EXP_1), EC 2.3.1.16
   0.83277 prot_M7WZ16 [cytoplasm] + 3-oxotetradecanoyl-CoA [peroxisome] + CoA [peroxisome] → acetyl-CoA [peroxisome] + lauroyl-CoA [peroxisome]
   Genes: RHTO_00300
   Note: Included by getModelFromHomology

335. acetyl-CoA C-acyltransferase (lauroyl-CoA) (r_0105_EXP_2), EC 2.3.1.16
   0.823292 prot_M7X456 [cytoplasm] + 3-oxotetradecanoyl-CoA [peroxisome] + CoA [peroxisome] → acetyl-CoA [peroxisome] + lauroyl-CoA [peroxisome]
   Genes: RHTO_02848
   Note: Included by getModelFromHomology

336. acetyl-CoA C-acyltransferase (lauroyl-CoA) (r_0105_EXP_3), EC 2.3.1.16
   0.824099 prot_M7XHL1 [cytoplasm] + 3-oxotetradecanoyl-CoA [peroxisome] + CoA [peroxisome] → acetyl-CoA [peroxisome] + lauroyl-CoA [peroxisome]
   Genes: RHTO_07118
   Note: Included by getModelFromHomology

337. acetyl-CoA C-acyltransferase (octanoyl-CoA) (r_0106_EXP_1), EC 2.3.1.16
   0.83277 prot_M7WZ16 [cytoplasm] + 3-oxodecanoyl-CoA [peroxisome] + CoA [peroxisome] → acetyl-CoA [peroxisome] + octanoyl-CoA [peroxisome]
   Genes: RHTO_00300
   Note: Included by getModelFromHomology

338. acetyl-CoA C-acyltransferase (octanoyl-CoA) (r_0106_EXP_2), EC 2.3.1.16
   0.823292 prot_M7X456 [cytoplasm] + 3-oxodecanoyl-CoA [peroxisome] + CoA [peroxisome] → acetyl-CoA [peroxisome] + octanoyl-CoA [peroxisome]
   Genes: RHTO_02848
   Note: Included by getModelFromHomology

339. acetyl-CoA C-acyltransferase (octanoyl-CoA) (r_0106_EXP_3), EC 2.3.1.16
   0.824099 prot_M7XHL1 [cytoplasm] + 3-oxodecanoyl-CoA [peroxisome] + CoA [peroxisome] → acetyl-CoA [peroxisome] + octanoyl-CoA [peroxisome]
   Genes: RHTO_07118
   Note: Included by getModelFromHomology

340. acetyl-CoA C-acyltransferase (decanoyl-CoA) (r_0107_EXP_1), EC 2.3.1.16
   0.83277 prot_M7WZ16 [cytoplasm] + 3-oxolauroyl-CoA [peroxisome] + CoA [peroxisome] → acetyl-CoA [peroxisome] + decanoyl-CoA [peroxisome]
   Genes: RHTO_00300
   Note: Included by getModelFromHomology

341. acetyl-CoA C-acyltransferase (decanoyl-CoA) (r_0107_EXP_2), EC 2.3.1.16
   0.823292 prot_M7X456 [cytoplasm] + 3-oxolauroyl-CoA [peroxisome] + CoA [peroxisome] → acetyl-CoA [peroxisome] + decanoyl-CoA [peroxisome]
   Genes: RHTO_02848
   Note: Included by getModelFromHomology

342. acetyl-CoA C-acyltransferase (decanoyl-CoA) (r_0107_EXP_3), EC 2.3.1.16
   0.824099 prot_M7XHL1 [cytoplasm] + 3-oxolauroyl-CoA [peroxisome] + CoA [peroxisome] → acetyl-CoA [peroxisome] + decanoyl-CoA [peroxisome]
   Genes: RHTO_07118
   Note: Included by getModelFromHomology

343. acetyl-CoA synthetase nuclear (r_0114), EC 6.2.1.1
   0.00218044 prot_M7XFR0 [cytoplasm] + acetate [nucleus] + ATP [nucleus] + CoA [nucleus] → acetyl-CoA [nucleus] + AMP [nucleus] + diphosphate [nucleus]
   Genes: RHTO_08027
   Note: Included by getModelFromHomology

344. homocitrate synthase (r_0543), EC 2.3.3.14
   2.82659 prot_M7X1E3 [cytoplasm] + 2-oxoglutarate [nucleus] + acetyl-CoA [nucleus] + H2O [nucleus] → CoA [nucleus] + H+ [nucleus] + homocitrate [nucleus]
   Genes: RHTO_06979
   Note: Included by getModelFromHomology

345. adenosine monophosphate deaminase (r_0143), EC 3.5.4.6
   0.00194293 prot_M7WWP7 + AMP + H+ + H2O → ammonium + IMP  (cytoplasm)
   Genes: RHTO_00810
   Note: Included by getModelFromHomology

346. adenylate kinase (r_0148_EXP_1), EC 2.7.4.3
   0.00999747 prot_M7XN95 + AMP + ATP → 2 ADP  (cytoplasm)
   Genes: RHTO_03117
   Note: Included by getModelFromHomology

347. adenylate kinase (r_0148_EXP_2), EC 2.7.4.3
   0.00681321 prot_M7WV94 + AMP + ATP → 2 ADP  (cytoplasm)
   Genes: RHTO_04701
   Note: Included by getModelFromHomology

348. adenylate kinase (r_0149), EC 2.7.4.10
   0.0093977 prot_M7XXM8 [cytoplasm] + AMP [mitochondrion] + ATP [mitochondrion] → 2 ADP [mitochondrion]
   Genes: RHTO_02749
   Note: Included by getModelFromHomology

349. adenylate kinase (GTP) (r_0150), EC 2.7.4.10
   0.00981275 prot_M7XXM8 [cytoplasm] + AMP [mitochondrion] + GTP [mitochondrion] → ADP [mitochondrion] + GDP [mitochondrion]
   Genes: RHTO_02749
   Note: Included by getModelFromHomology

350. adenylate kinase (GTP) (reversible) (r_0150_REV), EC 2.7.4.10
   0.0105559 prot_M7XXM8 [cytoplasm] + ADP [mitochondrion] + GDP [mitochondrion] → AMP [mitochondrion] + GTP [mitochondrion]
   Genes: RHTO_02749
   Note: Included by getModelFromHomology

351. mitochondrial alcohol dehydrogenase (r_0165_EXP_1), EC 1.1.1.1
   0.00303373 prot_M7XN51 [cytoplasm] + acetaldehyde [mitochondrion] + H+ [mitochondrion] + NADH [mitochondrion] → ethanol [mitochondrion] + NAD [mitochondrion]
   Genes: RHTO_03062
   Note: Included by getModelFromHomology

352. mitochondrial alcohol dehydrogenase (r_0165_EXP_2), EC 1.1.1.1
   0.00304413 prot_M7X5K1 [cytoplasm] + acetaldehyde [mitochondrion] + H+ [mitochondrion] + NADH [mitochondrion] → ethanol [mitochondrion] + NAD [mitochondrion]
   Genes: RHTO_03098
   Note: Included by getModelFromHomology

353. mitochondrial alcohol dehydrogenase (r_0165_EXP_3), EC 1.1.1.1
   0.00301381 prot_M7XKX2 [cytoplasm] + acetaldehyde [mitochondrion] + H+ [mitochondrion] + NADH [mitochondrion] → ethanol [mitochondrion] + NAD [mitochondrion]
   Genes: RHTO_04708
   Note: Included by getModelFromHomology

354. aldehyde dehydrogenase (2-methylbutanol, NAD) (r_0167_EXP_1), EC 1.1.1.1
   0.00645082 prot_M7XN51 [cytoplasm] + 2-methylbutanal [mitochondrion] + H+ [mitochondrion] + NADH [mitochondrion] → 2-methylbutanol [mitochondrion] + NAD [mitochondrion]
   Genes: RHTO_03062
   Note: Included by getModelFromHomology

355. aldehyde dehydrogenase (2-methylbutanol, NAD) (r_0167_EXP_2), EC 1.1.1.1
   0.00647293 prot_M7X5K1 [cytoplasm] + 2-methylbutanal [mitochondrion] + H+ [mitochondrion] + NADH [mitochondrion] → 2-methylbutanol [mitochondrion] + NAD [mitochondrion]
   Genes: RHTO_03098
   Note: Included by getModelFromHomology

356. aldehyde dehydrogenase (2-methylbutanol, NAD) (r_0167_EXP_3), EC 1.1.1.1
   0.00640846 prot_M7XKX2 [cytoplasm] + 2-methylbutanal [mitochondrion] + H+ [mitochondrion] + NADH [mitochondrion] → 2-methylbutanol [mitochondrion] + NAD [mitochondrion]
   Genes: RHTO_04708
   Note: Included by getModelFromHomology

357. aldehyde dehydrogenase (2-phenylethanol, NAD) (r_0169_EXP_1), EC 1.1.1.-, 1.1.1.1, 1.1.1.284
   0.00645082 prot_M7XN51 + H+ + NADH + phenylacetaldehyde → 2-phenylethanol + NAD  (cytoplasm)
   Genes: RHTO_03062
   Note: Included by getModelFromHomology

358. aldehyde dehydrogenase (2-phenylethanol, NAD) (r_0169_EXP_2), EC 1.1.1.-, 1.1.1.1, 1.1.1.284
   0.00647293 prot_M7X5K1 + H+ + NADH + phenylacetaldehyde → 2-phenylethanol + NAD  (cytoplasm)
   Genes: RHTO_03098
   Note: Included by getModelFromHomology

359. aldehyde dehydrogenase (2-phenylethanol, NAD) (r_0169_EXP_3), EC 1.1.1.-, 1.1.1.1, 1.1.1.284
   0.326626 prot_M7XJI6 + H+ + NADH + phenylacetaldehyde → 2-phenylethanol + NAD  (cytoplasm)
   Genes: RHTO_03559
   Note: Included by getModelFromHomology

360. aldehyde dehydrogenase (2-phenylethanol, NAD) (r_0170_EXP_1), EC 1.1.1.1
   0.00645082 prot_M7XN51 [cytoplasm] + H+ [mitochondrion] + NADH [mitochondrion] + phenylacetaldehyde [mitochondrion] → 2-phenylethanol [mitochondrion] + NAD [mitochondrion]
   Genes: RHTO_03062
   Note: Included by getModelFromHomology

361. aldehyde dehydrogenase (2-phenylethanol, NAD) (r_0170_EXP_2), EC 1.1.1.1
   0.00647293 prot_M7X5K1 [cytoplasm] + H+ [mitochondrion] + NADH [mitochondrion] + phenylacetaldehyde [mitochondrion] → 2-phenylethanol [mitochondrion] + NAD [mitochondrion]
   Genes: RHTO_03098
   Note: Included by getModelFromHomology

362. aldehyde dehydrogenase (2-phenylethanol, NAD) (r_0170_EXP_3), EC 1.1.1.1
   0.00640846 prot_M7XKX2 [cytoplasm] + H+ [mitochondrion] + NADH [mitochondrion] + phenylacetaldehyde [mitochondrion] → 2-phenylethanol [mitochondrion] + NAD [mitochondrion]
   Genes: RHTO_04708
   Note: Included by getModelFromHomology

363. aldehyde dehydrogenase (2-phenylethanol, NADP) (r_0171_EXP_1), EC 1.1.1.2
   0.0692247 prot_M7WTN9 + H+ + NADPH + phenylacetaldehyde → 2-phenylethanol + NADP(+)  (cytoplasm)
   Genes: RHTO_01922
   Note: Included by getModelFromHomology

364. aldehyde dehydrogenase (2-phenylethanol, NADP) (r_0171_EXP_2), EC 1.1.1.2
   0.0712008 prot_M7XCG4 + H+ + NADPH + phenylacetaldehyde → 2-phenylethanol + NADP(+)  (cytoplasm)
   Genes: RHTO_01930
   Note: Included by getModelFromHomology

365. aldehyde dehydrogenase (2-phenylethanol, NADP) (r_0171_EXP_3), EC 1.1.1.2
   0.0681224 prot_M7X080 + H+ + NADPH + phenylacetaldehyde → 2-phenylethanol + NADP(+)  (cytoplasm)
   Genes: RHTO_07249
   Note: Included by getModelFromHomology

366. aldehyde dehydrogenase (2-phenylethanol, NADP) (r_0171_EXP_4), EC 1.1.1.2
   0.0686973 prot_M7XS16 + H+ + NADPH + phenylacetaldehyde → 2-phenylethanol + NADP(+)  (cytoplasm)
   Genes: RHTO_07889
   Note: Included by getModelFromHomology

367. aldehyde dehydrogenase (acetylaldehyde, NAD) (r_0174_EXP_1), EC 1.2.1.5
   0.0910196 prot_M7WSZ7 [cytoplasm] + acetaldehyde [mitochondrion] + H2O [mitochondrion] + NAD [mitochondrion] → acetate [mitochondrion] + 2 H+ [mitochondrion] + NADH [mitochondrion]
   Genes: RHTO_02062
   Note: Included by getModelFromHomology

368. aldehyde dehydrogenase (acetylaldehyde, NAD) (r_0174_EXP_2), EC 1.2.1.5
   0.394855 prot_M7WN91 [cytoplasm] + acetaldehyde [mitochondrion] + H2O [mitochondrion] + NAD [mitochondrion] → acetate [mitochondrion] + 2 H+ [mitochondrion] + NADH [mitochondrion]
   Genes: RHTO_04310
   Note: Included by getModelFromHomology

369. aldehyde dehydrogenase (acetylaldehyde, NAD) (r_0174_EXP_3), EC 1.2.1.5
   0.445543 prot_M7X6W7 [cytoplasm] + acetaldehyde [mitochondrion] + H2O [mitochondrion] + NAD [mitochondrion] → acetate [mitochondrion] + 2 H+ [mitochondrion] + NADH [mitochondrion]
   Genes: RHTO_04425
   Note: Included by getModelFromHomology

370. aldehyde dehydrogenase (acetylaldehyde, NAD) (r_0174_EXP_4), EC 1.2.1.5
   0.420822 prot_M7WKL7 [cytoplasm] + acetaldehyde [mitochondrion] + H2O [mitochondrion] + NAD [mitochondrion] → acetate [mitochondrion] + 2 H+ [mitochondrion] + NADH [mitochondrion]
   Genes: RHTO_05838
   Note: Included by getModelFromHomology

371. aldehyde dehydrogenase (indole-3-acetaldehyde, NAD) (r_0176_EXP_1), EC 1.2.1.5
   0.0910196 prot_M7WSZ7 [cytoplasm] + H2O [mitochondrion] + indol-3-ylacetaldehyde [mitochondrion] + NAD [mitochondrion] → 2 H+ [mitochondrion] + indole-3-acetate [mitochondrion] + NADH [mitochondrion]
   Genes: RHTO_02062
   Note: Included by getModelFromHomology

372. aldehyde dehydrogenase (indole-3-acetaldehyde, NAD) (r_0176_EXP_2), EC 1.2.1.5
   0.267458 prot_M7WN91 [cytoplasm] + H2O [mitochondrion] + indol-3-ylacetaldehyde [mitochondrion] + NAD [mitochondrion] → 2 H+ [mitochondrion] + indole-3-acetate [mitochondrion] + NADH [mitochondrion]
   Genes: RHTO_04310
   Note: Included by getModelFromHomology

373. aldehyde dehydrogenase (indole-3-acetaldehyde, NAD) (r_0176_EXP_3), EC 1.2.1.5
   0.301792 prot_M7X6W7 [cytoplasm] + H2O [mitochondrion] + indol-3-ylacetaldehyde [mitochondrion] + NAD [mitochondrion] → 2 H+ [mitochondrion] + indole-3-acetate [mitochondrion] + NADH [mitochondrion]
   Genes: RHTO_04425
   Note: Included by getModelFromHomology

374. aldehyde dehydrogenase (indole-3-acetaldehyde, NAD) (r_0176_EXP_4), EC 1.2.1.5
   0.285047 prot_M7WKL7 [cytoplasm] + H2O [mitochondrion] + indol-3-ylacetaldehyde [mitochondrion] + NAD [mitochondrion] → 2 H+ [mitochondrion] + indole-3-acetate [mitochondrion] + NADH [mitochondrion]
   Genes: RHTO_05838
   Note: Included by getModelFromHomology